ccme_p (ZOROLOLO/Chroococcidiopsis_GEM): cis-vaccenate biosynthesis
Organism: an organism or community that the file does not name
70 reactions and 19 genes.

reaction | equation | compartment | EC | gene rule | PMID
Dodecanoyl-[acyl-carrier protein]:malonyl-CoA C-acyltransferase(decarboxylating, oxoacyl- and enoyl-reducing) | H+ + NADH + (2E)-Dodecenoyl-[acp] -> NAD + Dodecanoyl-ACP | cytosol | 1.3.1.9 | NZ_CP083761_1_2234 or NZ_CP083761_1_2260 or NZ_CP083761_1_2732 or NZ_CP083761_1_3134 or NZ_CP083761_1_3135 or NZ_CP083761_1_5400 or NZ_CP083762_1_683 | -
dodecanoyl-[acyl-carrier-protein]:malonyl-[acyl-carrier-protein] C-acyltransferase (decarboxylating) | H+ + Dodecanoyl-ACP + Malonyl-acyl-carrierprotein- -> CO2 + 3-oxotetradecanoyl-acp + ACP | cytosol | 2.3.1.179, 2.3.1.41 | NZ_CP083761_1_2234 or NZ_CP083761_1_2260 or NZ_CP083761_1_2784 or NZ_CP083761_1_3133 or NZ_CP083761_1_3134 or NZ_CP083761_1_3135 or NZ_CP083761_1_4205 or NZ_CP083761_1_4432 or NZ_CP083761_1_5165 or NZ_CP083761_1_5400 or NZ_CP083762_1_683 | -
(3R)-3-Hydroxytetradecanoyl-[acyl-carrier-protein]:NADP+ oxidoreductase | NADP + HMA <-> H+ + NADPH + 3-oxotetradecanoyl-acp | cytosol | 1.1.1.100 | NZ_CP083761_1_2234 or NZ_CP083761_1_2260 or NZ_CP083761_1_3134 or NZ_CP083761_1_3135 or NZ_CP083761_1_4432 or NZ_CP083761_1_5400 or NZ_CP083762_1_683 | -
Dodecanoyl-[acyl-carrier-protein] hydrolase | H2O + Dodecanoyl-ACP -> H+ + ACP + ddca | cytosol | 3.1.2.21 | NZ_CP083761_1_2248 or NZ_CP083761_1_2438 or NZ_CP083761_1_3840 or NZ_CP083761_1_5216 or NZ_CP083762_1_32 or NZ_CP083762_1_689 | -
(3R)-3-Hydroxybutanoyl-[acyl-carrier-protein] hydro-lyase | (R)-3-Hydroxybutanoyl-[acyl-carrier protein] -> H2O + But-2-enoyl-[acyl-carrier protein] | cytosol | 4.2.1.59 | NZ_CP083761_1_485 | -
Butyryl-[acyl-carrier protein]:malonyl-CoA C-acyltransferase(decarboxylating, oxoacyl- and enoyl-reducing) | H+ + NADH + But-2-enoyl-[acyl-carrier protein] -> NAD + Butyryl-ACP | cytosol | 1.3.1.9 | NZ_CP083761_1_2234 or NZ_CP083761_1_2260 or NZ_CP083761_1_2732 or NZ_CP083761_1_3134 or NZ_CP083761_1_3135 or NZ_CP083761_1_5400 or NZ_CP083762_1_683 | -
butyryl-[acyl-carrier protein]:malonyl-[acyl-carrier-protein] C-acyltransferase (decarboxylating) | H+ + Butyryl-ACP + Malonyl-acyl-carrierprotein- -> CO2 + 3-Oxohexanoyl-[acp] + ACP | cytosol | 2.3.1.179, 2.3.1.41 | NZ_CP083761_1_2234 or NZ_CP083761_1_2260 or NZ_CP083761_1_2784 or NZ_CP083761_1_3133 or NZ_CP083761_1_3134 or NZ_CP083761_1_3135 or NZ_CP083761_1_4205 or NZ_CP083761_1_4432 or NZ_CP083761_1_5165 or NZ_CP083761_1_5400 or NZ_CP083762_1_683 | -
(3R)-3-Hydroxyhexanoyl-[acyl-carrier-protein]:NADP+ oxidoreductase | NADP + D-3-Hydroxyhexanoyl-[acp] <-> H+ + NADPH + 3-Oxohexanoyl-[acp] | cytosol | 1.1.1.100 | NZ_CP083761_1_2234 or NZ_CP083761_1_2260 or NZ_CP083761_1_3134 or NZ_CP083761_1_3135 or NZ_CP083761_1_4432 or NZ_CP083761_1_5400 or NZ_CP083762_1_683 | -
3-hydroxyacyl-[acyl-carrier-protein] dehydratase (n-C4:0) | (R)-3-Hydroxyacyl-[acyl-carrier protein] <-> H2O + But-2-enoyl-[acyl-carrier protein] | cytosol | 4.2.1.59 | NZ_CP083761_1_485 | -
(3R)-3-Hydroxybutanoyl-[acyl-carrier-protein] hydro-lyase | D-3-Hydroxyhexanoyl-[acp] <-> H2O + (2E)-Hexenoyl-[acp] | cytosol | 2.3.1.85, 2.3.1.86 | NZ_CP083761_1_2234 or NZ_CP083761_1_2260 or NZ_CP083761_1_3134 or NZ_CP083761_1_3135 or NZ_CP083761_1_4432 or NZ_CP083761_1_485 or NZ_CP083761_1_5400 or NZ_CP083762_1_683 | -
Hexanoyl-[acyl-carrier protein]:malonyl-CoA C-acyltransferase(decarboxylating, oxoacyl- and enoyl-reducing) | H+ + NADH + (2E)-Hexenoyl-[acp] -> NAD + Hexanoyl-ACP | cytosol | 1.3.1.9 | NZ_CP083761_1_2234 or NZ_CP083761_1_2260 or NZ_CP083761_1_2732 or NZ_CP083761_1_3134 or NZ_CP083761_1_3135 or NZ_CP083761_1_5400 or NZ_CP083762_1_683 | -
hexanoyl-[acyl-carrier protein]:malonyl-[acyl-carrier-protein] C-acyltransferase (decarboxylating) | H+ + Hexanoyl-ACP + Malonyl-acyl-carrierprotein- -> CO2 + 3-oxooctanoyl-acp + ACP | cytosol | 2.3.1.179, 2.3.1.41 | NZ_CP083761_1_2234 or NZ_CP083761_1_2260 or NZ_CP083761_1_2784 or NZ_CP083761_1_3133 or NZ_CP083761_1_3134 or NZ_CP083761_1_3135 or NZ_CP083761_1_4205 or NZ_CP083761_1_4432 or NZ_CP083761_1_5165 or NZ_CP083761_1_5400 or NZ_CP083762_1_683 | -
(3R)-3-Hydroxyoctanoyl-[acyl-carrier-protein]:NADP+ oxidoreductase | NADP + (R)-3-Hydroxyoctanoyl-[acyl-carrier protein] <-> H+ + NADPH + 3-oxooctanoyl-acp | cytosol | 1.1.1.100 | NZ_CP083761_1_2234 or NZ_CP083761_1_2260 or NZ_CP083761_1_3134 or NZ_CP083761_1_3135 or NZ_CP083761_1_4432 or NZ_CP083761_1_5400 or NZ_CP083762_1_683 | -
(3R)-3-Hydroxypalmitoyl-[acyl-carrier-protein] hydro-lyase | R-3-hydroxypalmitoyl-acyl-carrierprotein- <-> H2O + (2E)-Hexadecenoyl-[acp] | cytosol | 2.3.1.85, 2.3.1.86 | NZ_CP083761_1_2234 or NZ_CP083761_1_2260 or NZ_CP083761_1_3134 or NZ_CP083761_1_3135 or NZ_CP083761_1_4432 or NZ_CP083761_1_485 or NZ_CP083761_1_5400 or NZ_CP083762_1_683 | -
Hexadecanoyl-[acyl-carrier protein]:malonyl-CoA C-acyltransferase(decarboxylating, oxoacyl- and enoyl-reducing) | H+ + NADH + (2E)-Hexadecenoyl-[acp] -> NAD + hexadecanoyl-acp | cytosol | 1.3.1.9 | NZ_CP083761_1_2234 or NZ_CP083761_1_2260 or NZ_CP083761_1_2732 or NZ_CP083761_1_3134 or NZ_CP083761_1_3135 or NZ_CP083761_1_5400 or NZ_CP083762_1_683 | -
trans hexadecenoyl-[acp] reductase | H+ + NADH + (2E)-Hexadecenoyl-[acp] -> NAD + Palmitoyl-ACP | cytosol | 1.3.1.9 | NZ_CP083761_1_2732 | -
(3R)-3-Hydroxybutanoyl-[acyl-carrier-protein] hydro-lyase | (R)-3-Hydroxyoctanoyl-[acyl-carrier protein] -> H2O + (2E)-Octenoyl-[acp] | cytosol | 2.3.1.85, 2.3.1.86 | NZ_CP083761_1_2234 or NZ_CP083761_1_2260 or NZ_CP083761_1_3134 or NZ_CP083761_1_3135 or NZ_CP083761_1_4432 or NZ_CP083761_1_485 or NZ_CP083761_1_5400 or NZ_CP083762_1_683 | -
Octanoyl-[acyl-carrier protein]:malonyl-CoA C-acyltransferase(decarboxylating, oxoacyl- and enoyl-reducing) | H+ + NADH + (2E)-Octenoyl-[acp] -> NAD + Octanoyl-ACP | cytosol | 1.3.1.9 | NZ_CP083761_1_2234 or NZ_CP083761_1_2260 or NZ_CP083761_1_2732 or NZ_CP083761_1_3134 or NZ_CP083761_1_3135 or NZ_CP083761_1_5400 or NZ_CP083762_1_683 | -
Octanoyl-[acyl-carrier protein]:malonyl-[acyl-carrier-protein] C-acyltransferase (decarboxylating) | H+ + Octanoyl-ACP + Malonyl-acyl-carrierprotein- -> CO2 + 3-oxodecanoyl-acp + ACP | cytosol | 2.3.1.179, 2.3.1.41 | NZ_CP083761_1_2234 or NZ_CP083761_1_2260 or NZ_CP083761_1_2784 or NZ_CP083761_1_3133 or NZ_CP083761_1_3134 or NZ_CP083761_1_3135 or NZ_CP083761_1_4205 or NZ_CP083761_1_4432 or NZ_CP083761_1_5165 or NZ_CP083761_1_5400 or NZ_CP083762_1_683 | -
(3R)-3-Hydroxydecanoyl-[acyl-carrier-protein]:NADP+ oxidoreductase | H+ + NADPH + 3-oxodecanoyl-acp -> NADP + (R)-3-Hydroxydecanoyl-[acyl-carrier protein] | cytosol | 1.1.1.100 | NZ_CP083761_1_2234 or NZ_CP083761_1_2260 or NZ_CP083761_1_3134 or NZ_CP083761_1_3135 or NZ_CP083761_1_4432 or NZ_CP083761_1_5400 or NZ_CP083762_1_683 | -
(3R)-3-Hydroxybutanoyl-[acyl-carrier-protein] hydro-lyase | (R)-3-Hydroxydecanoyl-[acyl-carrier protein] <-> H2O + (2E)-Decenoyl-[acp] | cytosol | 2.3.1.85, 2.3.1.86 | NZ_CP083761_1_2234 or NZ_CP083761_1_2260 or NZ_CP083761_1_3134 or NZ_CP083761_1_3135 or NZ_CP083761_1_4432 or NZ_CP083761_1_485 or NZ_CP083761_1_5400 or NZ_CP083762_1_683 | -
Decanoyl-[acyl-carrier protein]:malonyl-CoA C-acyltransferase(decarboxylating, oxoacyl- and enoyl-reducing) | H+ + NADH + (2E)-Decenoyl-[acp] -> NAD + Decanoyl-ACP | cytosol | 1.3.1.9 | NZ_CP083761_1_2234 or NZ_CP083761_1_2260 or NZ_CP083761_1_2732 or NZ_CP083761_1_3134 or NZ_CP083761_1_3135 or NZ_CP083761_1_5400 or NZ_CP083762_1_683 | -
Decanoyl-[acyl-carrier protein]:malonyl-[acyl-carrier-protein] C-acyltransferase (decarboxylating) | H+ + Decanoyl-ACP + Malonyl-acyl-carrierprotein- -> CO2 + 3-oxododecanoyl-acp + ACP | cytosol | 2.3.1.179, 2.3.1.41 | NZ_CP083761_1_2234 or NZ_CP083761_1_2260 or NZ_CP083761_1_2784 or NZ_CP083761_1_3133 or NZ_CP083761_1_3134 or NZ_CP083761_1_3135 or NZ_CP083761_1_4205 or NZ_CP083761_1_4432 or NZ_CP083761_1_5165 or NZ_CP083761_1_5400 or NZ_CP083762_1_683 | -
(3R)-3-Hydroxydodecanoyl-[acyl-carrier-protein]:NADP+ oxidoreductase | NADP + D-3-Hydroxydodecanoyl-[acp] <-> H+ + NADPH + 3-oxododecanoyl-acp | cytosol | 1.1.1.100 | NZ_CP083761_1_2234 or NZ_CP083761_1_2260 or NZ_CP083761_1_3134 or NZ_CP083761_1_3135 or NZ_CP083761_1_4432 or NZ_CP083761_1_5400 or NZ_CP083762_1_683 | -
fatty-acyl-ACP hydrolase | H2O + Decanoyl-ACP -> H+ + ACP + Decanoate | cytosol | 3.1.2.14 | - | -
fatty-acyl-ACP hydrolase | H2O + Octanoyl-ACP -> H+ + ACP + octanoate | cytosol | 3.1.2.14 | - | -
(3R)-3-Hydroxypalmitoyl-[acyl-carrier-protein] hydro-lyase | HMA <-> H2O + (2E)-Tetradecenoyl-[acp] | cytosol | 2.3.1.85, 2.3.1.86 | NZ_CP083761_1_2234 or NZ_CP083761_1_2260 or NZ_CP083761_1_3134 or NZ_CP083761_1_3135 or NZ_CP083761_1_4432 or NZ_CP083761_1_485 or NZ_CP083761_1_5400 or NZ_CP083762_1_683 | -
Tetradecanoyl-[acyl-carrier protein]:malonyl-CoA C-acyltransferase(decarboxylating, oxoacyl- and enoyl-reducing) | H+ + NADH + (2E)-Tetradecenoyl-[acp] -> NAD + Myristoyl-ACP | cytosol | 1.3.1.9 | NZ_CP083761_1_2234 or NZ_CP083761_1_2260 or NZ_CP083761_1_2732 or NZ_CP083761_1_3134 or NZ_CP083761_1_3135 or NZ_CP083761_1_5400 or NZ_CP083762_1_683 | -
Tetradecanoyl-[acyl-carrier protein]:malonyl-[acyl-carrier-protein] C-acyltransferase (decarboxylating) | H+ + Myristoyl-ACP + Malonyl-acyl-carrierprotein- -> CO2 + 3-oxohexadecanoyl-acp + ACP | cytosol | 2.3.1.179, 2.3.1.41 | NZ_CP083761_1_2234 or NZ_CP083761_1_2260 or NZ_CP083761_1_2784 or NZ_CP083761_1_3133 or NZ_CP083761_1_3134 or NZ_CP083761_1_3135 or NZ_CP083761_1_4205 or NZ_CP083761_1_4432 or NZ_CP083761_1_5165 or NZ_CP083761_1_5400 or NZ_CP083762_1_683 | -
(3R)-3-Hydroxypalmitoyl-[acyl-carrier-protein]:NADP+ oxidoreductase | NADP + R-3-hydroxypalmitoyl-acyl-carrierprotein- <-> H+ + NADPH + 3-oxohexadecanoyl-acp | cytosol | 1.1.1.100 | NZ_CP083761_1_2234 or NZ_CP083761_1_2260 or NZ_CP083761_1_3134 or NZ_CP083761_1_3135 or NZ_CP083761_1_4432 or NZ_CP083761_1_5400 or NZ_CP083762_1_683 | -
fatty-acyl-ACP hydrolase | H2O + Myristoyl-ACP -> H+ + ACP + Myristic acid | cytosol | 3.1.2.14 | - | -
(3R)-3-Hydroxybutanoyl-[acyl-carrier protein]:NADP+ oxidoreductase | NADP + (R)-3-Hydroxybutanoyl-[acyl-carrier protein] <-> H+ + NADPH + Acetoacetyl-ACP | cytosol | 1.1.1.100 | NZ_CP083761_1_2234 or NZ_CP083761_1_2260 or NZ_CP083761_1_3134 or NZ_CP083761_1_3135 or NZ_CP083761_1_4432 or NZ_CP083761_1_5400 or NZ_CP083762_1_683 | -
Acyl-[acyl-carrier-protein]:malonyl-[acyl-carrier-protein] C-acyltransferase (decarboxylating) | H+ + Malonyl-acyl-carrierprotein- + Acetyl-ACP -> CO2 + Acetoacetyl-ACP + ACP | cytosol | 2.3.1.179, 2.3.1.41 | NZ_CP083761_1_2234 or NZ_CP083761_1_2260 or NZ_CP083761_1_2784 or NZ_CP083761_1_3133 or NZ_CP083761_1_3134 or NZ_CP083761_1_3135 or NZ_CP083761_1_4205 or NZ_CP083761_1_4432 or NZ_CP083761_1_5165 or NZ_CP083761_1_5400 or NZ_CP083762_1_683 | -
4-methyl-3-oxo-hexanoyl-ACP:NADP+ oxidoreductase | H+ + NADPH + 4-methyl-3-oxo-hexanoyl-ACP <-> NADP + 4-methyl-3-hydroxy-hexanoyl-ACP | cytosol | 1.1.1.100 | NZ_CP083761_1_4432 | -
6-methyl-3-oxo-octanoyl-ACP:NADP+ oxidoreductase | H+ + NADPH + 6-methyl-3-oxo-octanoyl-ACP <-> NADP + 6-methyl-3-hydroxy-octanoyl-ACP | cytosol | 1.1.1.100 | NZ_CP083761_1_4432 | -
8-methyl-3-oxo-decanoyl-ACP:NADP+ oxidoreductase | H+ + NADPH + 8-methyl-3-oxo-decanoyl-ACP <-> NADP + 8-methyl-3-hydroxy-decanoyl-ACP | cytosol | 1.1.1.100 | NZ_CP083761_1_4432 | -
10-methyl-3-oxo-dodecanoyl-ACP:NADP+ oxidoreductase | H+ + NADPH + 10-methyl-3-oxo-dodecanoyl-ACP <-> NADP + 10-methyl-3-hydroxy-dodecanoyl-ACP | cytosol | 1.1.1.100 | NZ_CP083761_1_4432 | -
12-methyl-3-oxo-tetra-decanoyl-ACP:NADP+ oxidoreductase | H+ + NADPH + 12-methyl-3-oxo-tetra-decanoyl-ACP <-> NADP + 12-methyl-3-hydroxy-tetra-decanoyl-ACP | cytosol | 1.1.1.100 | NZ_CP083761_1_4432 | -
14-methyl-3-oxo-hexa-decanoyl-ACP:NADP+ oxidoreductase | H+ + NADPH + 14-methyl-3-oxo-hexa-decanoyl-ACP <-> NADP + 14-methyl-3-hydroxy-hexa-decanoyl-ACP | cytosol | 1.1.1.100 | NZ_CP083761_1_4432 | -
5-methyl-3-oxo-hexanoyl-ACP:NADP+ oxidoreductase | H+ + NADPH + 5-methyl-3-oxo-hexanoyl-ACP <-> NADP + 5-methyl-3-hydroxy-hexanoyl-ACP | cytosol | 1.1.1.100 | NZ_CP083761_1_4432 | -
7-methyl-3-oxo-octanoyl-ACP:NADP+ oxidoreductase | H+ + NADPH + 7-methyl-3-oxo-octanoyl-ACP <-> NADP + 7-methyl-3-hydroxy-octanoyl-ACP | cytosol | 1.1.1.100 | NZ_CP083761_1_4432 | -
9-methyl-3-oxo-decanoyl-ACP:NADP+ oxidoreductase | H+ + NADPH + 9-methyl-3-oxo-decanoyl-ACP <-> NADP + 9-methyl-3-hydroxy-decanoyl-ACP | cytosol | 1.1.1.100 | NZ_CP083761_1_4432 | -
11-methyl-3-oxo-dodecanoyl-ACP:NADP+ oxidoreductase | H+ + NADPH + 11-methyl-3-oxo-dodecanoyl-ACP <-> NADP + 11-methyl-3-hydroxy-dodecanoyl-ACP | cytosol | 1.1.1.100 | NZ_CP083761_1_4432 | -
13-methyl-3-oxo-tetra-decanoyl-ACP:NADP+ oxidoreductase | H+ + NADPH + 13-methyl-3-oxo-tetra-decanoyl-ACP <-> NADP + 13-methyl-3-hydroxy-tetra-decanoyl-ACP | cytosol | 1.1.1.100 | NZ_CP083761_1_4432 | -
15-methyl-3-oxo-hexa-decanoyl-ACP:NADP+ oxidoreductase | H+ + NADPH + 15-methyl-3-oxo-hexa-decanoyl-ACP <-> NADP + 15-methyl-3-hydroxy-hexa-decanoyl-ACP | cytosol | 1.1.1.100 | NZ_CP083761_1_4432 | -
4-methyl-3-oxo-pentanoyl-ACP:NADP+ oxidoreductase | H+ + NADPH + 4-methyl-3-oxo-pentanoyl-ACP <-> NADP + 4-methyl-3-hydroxy-pentanoyl-ACP | cytosol | 1.1.1.100 | NZ_CP083761_1_4432 | -
6-methyl-3-oxo-heptanoyl-ACP:NADP+ oxidoreductase | H+ + NADPH + 6-methyl-3-oxo-heptanoyl-ACP <-> NADP + 6-methyl-3-hydroxy-heptanoyl-ACP | cytosol | 1.1.1.100 | NZ_CP083761_1_4432 | -
8-methyl-3-oxo-nonanoyl-ACP:NADP+ oxidoreductase | H+ + NADPH + 8-methyl-3-oxo-nonanoyl-ACP <-> NADP + 8-methyl-3-hydroxy-nonanoyl-ACP | cytosol | 1.1.1.100 | NZ_CP083761_1_4432 | -
10-methyl-3-oxo-undecanoyl-ACP:NADP+ oxidoreductase | H+ + NADPH + 10-methyl-3-oxo-undecanoyl-ACP <-> NADP + 10-methyl-3-hydroxy-undecanoyl-ACP | cytosol | 1.1.1.100 | NZ_CP083761_1_4432 | -
12-methyl-3-oxo-tridecanoyl-ACP:NADP+ oxidoreductase | H+ + NADPH + 12-methyl-3-oxo-tridecanoyl-ACP <-> NADP + 12-methyl-3-hydroxy-tridecanoyl-ACP | cytosol | 1.1.1.100 | NZ_CP083761_1_4432 | -
14-methyl-3-oxo-pentadecanoyl-ACP:NADP+ oxidoreductase | H+ + NADPH + 14-methyl-3-oxo-pentadecanoyl-ACP <-> NADP + 14-methyl-3-hydroxy-pentadecanoyl-ACP | cytosol | 1.1.1.100 | NZ_CP083761_1_4432 | -
3-Hydroxyoctodecanoyl-ACP:NADP+ oxidoreductase | H+ + NADPH + 3-Oxooctodecanoyl-ACP <-> NADP + 3-Hydroxyoctodecanoyl-ACP | cytosol | 1.1.1.100 | NZ_CP083761_1_4432 | -
acyl-[acyl-carrier-protein]:NAD+ oxidoreductase | H+ + NADH + trans-2,3-Dehydroacyl-[acyl-carrier protein] -> NAD + Acyl-[acyl-carrier protein] | cytosol | 1.3.1.9 | NZ_CP083761_1_2732 | -
(3R)-3-Hydroxypalmitoyl-[acyl-carrier protein] hydro-lyase | R-3-hydroxypalmitoyl-acyl-carrierprotein- <-> H2O + 2-Hexadecenoyl-[acyl-carrier protein] | cytosol | 4.2.1.59 | NZ_CP083761_1_485 | -
rxn07579 | H+ + NADH + (2E)-Octadecenoyl-[acp] -> NAD + Stearoyl-[acyl-carrier protein] | cytosol | 1.3.1.9 | NZ_CP083761_1_2732 | -
3-oxoacyl-[acyl-carrier-protein] reductase (n-C12:1) | H+ + NADPH + 3-oxo-cis-dodec-5-enoyl-[acyl-carrier protein] <-> NADP + (R)-3-hydroxy-cis-dodec-5-enoyl-[acyl-carrier protein] | cytosol | 1.1.1.100 | NZ_CP083761_1_4432 | -
3-hydroxyacyl-[acyl-carrier-protein] dehydratase (n-C12:1) | (R)-3-hydroxy-cis-dodec-5-enoyl-[acyl-carrier protein] -> H2O + trans-3-cis-5-dodecenoyl-[acyl-carrier protein] | cytosol | 4.2.1.59 | NZ_CP083761_1_485 | -
enoyl-[acyl-carrier-protein] reductase (NADH) (n-C12:1) | H+ + NADH + trans-3-cis-5-dodecenoyl-[acyl-carrier protein] <-> NAD + cis-dodec-5-enoyl-[acyl-carrier protein] | cytosol | 1.3.1.9 | NZ_CP083761_1_2732 | -
3-oxoacyl-[acyl-carrier-protein] reductase (n-C14:1) | H+ + NADPH + 3-oxo-cis-myristol-7-eoyl-[acyl-carrier protein] <-> NADP + (R)-3-hydroxy-cis-myristol-7-eoyl-[acyl-carrier protein] | cytosol | 1.1.1.100 | NZ_CP083761_1_4432 | -
3-hydroxyacyl-[acyl-carrier-protein] dehydratase (n-C14:1) | (R)-3-hydroxy-cis-myristol-7-eoyl-[acyl-carrier protein] -> H2O + trans-3-cis-7-myristoleoyl-[acyl-carrier protein] | cytosol | 4.2.1.59 | NZ_CP083761_1_485 | -
enoyl-[acyl-carrier-protein] reductase (NADH) (n-C14:1) | H+ + NADH + trans-3-cis-7-myristoleoyl-[acyl-carrier protein] <-> NAD + Tetradecenoyl-ACP | cytosol | 1.3.1.9 | NZ_CP083761_1_2732 | -
3-oxoacyl-[acyl-carrier-protein] reductase (n-C16:1) | H+ + NADPH + 3-oxo-cis-palm-9-eoyl-[acyl-carrier protein] <-> NADP + (R)-3-hydroxy-cis-palm-9-eoyl-[acyl-carrier protein] | cytosol | 1.1.1.100 | NZ_CP083761_1_4432 | -
3-hydroxyacyl-[acyl-carrier-protein] dehydratase (n-C16:1) | (R)-3-hydroxy-cis-palm-9-eoyl-[acyl-carrier protein] -> H2O + trans-3-cis-9-palmitoleoyl-[acyl-carrier protein] | cytosol | 4.2.1.59 | NZ_CP083761_1_485 | -
enoyl-[acyl-carrier-protein] reductase (NADH) (n-C16:1) | H+ + NADH + trans-3-cis-9-palmitoleoyl-[acyl-carrier protein] <-> NAD + Hexadecenoyl-ACP | cytosol | 1.3.1.9 | NZ_CP083761_1_2732 | -
3-oxoacyl-[acyl-carrier-protein] reductase (n-C18:0) | H+ + NADPH + 3-Oxooctadecanoyl-[acyl-carrier protein] <-> NADP + R-3-Hydroxyoctadecanoyl-acyl-carrierprotein- | cytosol | 1.1.1.100 | NZ_CP083761_1_4432 | -
3-hydroxyacyl-[acyl-carrier-protein] dehydratase (n-C18:0) | R-3-Hydroxyoctadecanoyl-acyl-carrierprotein- -> H2O + trans-octadec-2-enoyl-[acyl-carrier protein] | cytosol | 4.2.1.59 | NZ_CP083761_1_485 | -
3-oxoacyl-[acyl-carrier-protein] reductase (n-C18:1) | H+ + NADPH + 3-oxo-cis-vacc-11-enoyl-[acyl-carrier protein] <-> NADP + (R)-3-hydroxy-cis-vacc-11-enoyl-[acyl-carrier protein] | cytosol | 1.1.1.100 | NZ_CP083761_1_4432 | -
3-hydroxyacyl-[acyl-carrier-protein] dehydratase (n-C18:1) | (R)-3-hydroxy-cis-vacc-11-enoyl-[acyl-carrier protein] -> H2O + trans-3-cis-11-vacceoyl-[acyl-carrier protein] | cytosol | 4.2.1.59 | NZ_CP083761_1_485 | -
enoyl-[acyl-carrier-protein] reductase (NADH) (n-C18:1) | H+ + NADH + trans-3-cis-11-vacceoyl-[acyl-carrier protein] <-> NAD + Octadecenoyl-ACP | cytosol | 1.3.1.9 | NZ_CP083761_1_2732 | -
fatty-acyl-ACP hydrolase | H2O + Octadecanoyl-ACP -> H+ + ACP + ocdca | cytosol | 3.1.2.14 | - | -

Genes: NZ_CP083761_1_2234, NZ_CP083761_1_2260, NZ_CP083761_1_2732, NZ_CP083761_1_3134, NZ_CP083761_1_3135, NZ_CP083761_1_5400, NZ_CP083762_1_683, NZ_CP083761_1_485, NZ_CP083761_1_4432, NZ_CP083761_1_2784, NZ_CP083761_1_3133, NZ_CP083761_1_4205, NZ_CP083761_1_5165, NZ_CP083761_1_2248, NZ_CP083761_1_2438, NZ_CP083761_1_3840, NZ_CP083761_1_5216, NZ_CP083762_1_32, NZ_CP083762_1_689